Path2Models BMID000000141725: Glycine, serine and threonine metabolism
Organism: Borrelia burgdorferi (strain ATCC 35210 / B31 / CIP 102532 / DSM 4680)
4 reactions and 4 genes.
The model assigns no subsystems; reactions are grouped by the KEGG pathway of their KEGG reaction, so a group may be only a fragment of its pathway. Arrows are two-way because the pipeline did not curate directions.

1. 2-Phospho-D-glycerate 2,3-phosphomutase (MNXR4195_i), EC 5.4.2.1, 5.4.2.4
   3-phospho-D-glycerate <-> 2-phospho-D-glycerate  (intracellular)
   Genes: BB_0658 or MetaCyc_G9SO_667_MONOMER

2. S-aminomethyldihydrolipoylprotein:(6S)-tetrahydrofolate aminomethyltransferase (ammonia-forming) (MNXR55550_i), EC 2.1.2.10
   NH4(+) + dihydrolipoylprotein + (6R)-5,10-methylenetetrahydrofolate <-> (6S)-5,6,7,8-tetrahydrofolate + S(8)-aminomethyldihydrolipoylprotein  (intracellular)
   Genes: BB_0601

3. 5,10-Methylenetetrahydrofolate:glycine hydroxymethyltransferase (MNXR2619_i), EC 2.1.2.1
   (6R)-5,10-methylenetetrahydrofolate + H2O + glycine <-> L-serine + (6S)-5,6,7,8-tetrahydrofolate  (intracellular)
   Genes: BB_0601 or MetaCyc_G9SO_603_MONOMER

4. L-Serine:glyoxylate aminotransferase (MNXR5465_i), EC 2.6.1.45
   L-serine + glyoxylate <-> glycine + 3-hydroxypyruvate  (intracellular)
   Genes: BB_0601

Genes: BB_0658, MetaCyc_G9SO_667_MONOMER, BB_0601, MetaCyc_G9SO_603_MONOMER